One subsystem of bin28.mdl (vicru93/Community-scale-metabolic-modelling-in-AD), a genome-scale metabolic model of an organism or community that the file does not name: 8 reactions and 17 genes.
The model file names no subsystems; reactions are grouped by the subsystem or pathway that their identifiers have in BiGG, VMH, KEGG or MetaCyc, so a group may be only a fragment of its pathway.

reaction | equation | compartment | EC | gene rule | PMID
Lactose galactohydrolase | H2O + LACT ⇌ D-Glucose + Galactose | cytosol | 3.2.1.108, 3.2.1.23 | bin28.fa_assembly.RAST.CDS.1160 and bin28.fa_assembly.RAST.CDS.1160_mRNA | -
Maltodextrin glucosidase (maltopentaose) | H2O + Maltopentaose ⇌ D-Glucose + Maltotetraose | cytosol | - | bin28.fa_assembly.RAST.CDS.3674_mRNA and bin28.fa_assembly.RAST.CDS.3674 | -
Maltodextrin glucosidase (maltohexaose) | H2O + Maltohexaose ⇌ D-Glucose + Maltopentaose | cytosol | - | bin28.fa_assembly.RAST.CDS.3674_mRNA and bin28.fa_assembly.RAST.CDS.3674 | -
Amylomaltase (maltohexaose) | Maltose + Maltohexaose ⇌ D-Glucose + Maltoheptaose | cytosol | 2.4.1.25 | bin28.fa_assembly.RAST.CDS.1804_mRNA and bin28.fa_assembly.RAST.CDS.1804 | -
Maltodextrin phosphorylase (maltopentaose) | Phosphate + Maltopentaose ⇌ Glucose-1-phosphate + Maltotetraose | cytosol | - | bin28.fa_assembly.RAST.CDS.43_mRNA and bin28.fa_assembly.RAST.CDS.2182_mRNA and bin28.fa_assembly.RAST.CDS.43 and bin28.fa_assembly.RAST.CDS.2182 and bin28.fa_assembly.RAST.CDS.835_mRNA and bin28.fa_assembly.RAST.CDS.835 | -
Maltodextrin phosphorylase (maltohexaose) | Phosphate + Maltohexaose ⇌ Glucose-1-phosphate + Maltopentaose | cytosol | - | bin28.fa_assembly.RAST.CDS.43_mRNA and bin28.fa_assembly.RAST.CDS.2182_mRNA and bin28.fa_assembly.RAST.CDS.43 and bin28.fa_assembly.RAST.CDS.2182 and bin28.fa_assembly.RAST.CDS.835_mRNA and bin28.fa_assembly.RAST.CDS.835 | -
D-mannose-6-phosphate aldose-ketose-isomerase | D-mannose-6-phosphate ⇌ D-fructose-6-phosphate | cytosol | 5.3.1.8 | bin28.fa_assembly.RAST.CDS.3284 | -
Glycerone phosphate phosphohydrolase (alkaline optimum) | H2O + Glycerone-phosphate → Phosphate + Glycerone | cytosol | 3.1.3.2, 3.1.3.1 | bin28.fa_assembly.RAST.CDS.602_mRNA and bin28.fa_assembly.RAST.CDS.602 and bin28.fa_assembly.RAST.CDS.1089_mRNA and bin28.fa_assembly.RAST.CDS.1089 | -

Genes: bin28.fa_assembly.RAST.CDS.3674_mRNA, bin28.fa_assembly.RAST.CDS.3674, bin28.fa_assembly.RAST.CDS.1160, bin28.fa_assembly.RAST.CDS.1160_mRNA, bin28.fa_assembly.RAST.CDS.43_mRNA, bin28.fa_assembly.RAST.CDS.2182_mRNA, bin28.fa_assembly.RAST.CDS.43, bin28.fa_assembly.RAST.CDS.2182, bin28.fa_assembly.RAST.CDS.835_mRNA, bin28.fa_assembly.RAST.CDS.835, bin28.fa_assembly.RAST.CDS.3284, bin28.fa_assembly.RAST.CDS.602_mRNA, bin28.fa_assembly.RAST.CDS.602, bin28.fa_assembly.RAST.CDS.1089_mRNA, bin28.fa_assembly.RAST.CDS.1089, bin28.fa_assembly.RAST.CDS.1804_mRNA, bin28.fa_assembly.RAST.CDS.1804

Subsystem: Alternate Carbon Metabolism